Pyrimidine metabolism in Enorma massiliensis (metagenomic species pangenome msp_0562)
Subsystem of Gut microbiome atlas model msp_0562, a genome-scale metabolic model of Enorma massiliensis (metagenomic species pangenome msp_0562). It holds 35 reactions.
The model file names no subsystems; reactions are grouped by the subsystem or pathway that their identifiers have in BiGG, VMH, KEGG or MetaCyc, so a group may be only a fragment of its pathway.

- ATP + 2'-Deoxy-5-hydroxymethylcytidine-5'-diphosphate <=> ADP + 2'-Deoxy-5-hydroxymethylcytidine-5'-triphosphate in the cytosol. rxn00107 (EC 2.7.4.6), no gene assigned.
- ATP + UDP <=> ADP + UTP in the cytosol. ATP:nucleoside-diphosphate phosphatransferase (EC 2.7.4.6), no gene assigned.
- ATP + NH3 + UTP <=> ADP + Phosphate + CTP + 2 H+ in the cytosol. UTP:ammonia ligase(ADP-forming) (EC 6.3.4.2), no gene assigned.
- H2O + CTP + H+ => NH3 + UTP in the cytosol. CTP aminohydrolase (EC 3.5.4.13), no gene assigned.
- H2O + ATP + L-Glutamine + UTP => ADP + Phosphate + L-Glutamate + CTP + 2 H+ in the cytosol. UTP:ammonia ligase(ADP-forming) (EC 6.3.4.2), no gene assigned.
- ATP + CDP <=> ADP + CTP in the cytosol. ATP:nucleoside-diphosphate phosphatransferase (EC 2.7.4.6), no gene assigned.
- UTP + trdrd => H2O + dUTP + trdox in the cytosol. Ribonucleotide reductase: UTP (EC 1.17.4.2), no gene assigned.
- H2O + dUTP => PPi + dUMP in the cytosol. dUTP nucleotidohydrolase (EC 3.6.1.19, 3.6.1.23), no gene assigned.
- ATP + dUMP <=> ADP + dUDP in the cytosol. ATP:dTMP phosphotransferase (EC 2.7.4.4, 2.7.4.9), no gene assigned.
- ATP + dUDP <=> ADP + dUTP in the cytosol. ATP:nucleoside-diphosphate phosphatransferase (EC 2.7.4.6), no gene assigned.
- H2O + dUMP => Phosphate + H+ + Deoxyuridine in the cytosol. 5'-nucleotidase (dUMP) (EC 3.1.3.5, 3.1.3.5), no gene assigned.
- Phosphate + H+ + Deoxyuridine <=> Uracil + deoxyribose-1-phosphate in the cytosol. deoxyuridine:orthophosphate 2-deoxy-D-ribosyltransferase (EC 2.4.2.1, 2.4.2.4, 2.4.2.23, 2.4.2.2), no gene assigned.
- Uracil + PRPP => PPi + UMP in the cytosol. UMP:pyrophosphate phosphoribosyltransferase (EC 2.4.2.9), no gene assigned.
- ATP + UMP <=> ADP + UDP in the cytosol. ATP:nucleoside-phosphate phosphotransferase (EC 2.7.4.4, 2.7.4.14, 2.7.4.22, 2.7.4.-), no gene assigned.
- H2O + UMP => Phosphate + H+ + Uridine in the cytosol. Uridine 5'-monophosphate phosphohydrolase (EC 3.1.3.5, 3.1.3.5), no gene assigned.
- Phosphate + H+ + Uridine <=> Uracil + Ribose 1-phosphate in the cytosol. Uridine:orthophosphate ribosyltransferase (EC 2.4.2.2, 2.4.2.3), no gene assigned.
- Phosphate + H+ + Cytidine <=> Cytosine + Ribose 1-phosphate in the cytosol. Cytidine:orthophosphate alpha-D-ribosyltransferase (EC 2.4.2.2), no gene assigned.
- H+ + Orotidylic acid <=> CO2 + UMP in the cytosol. Orotidine-5'-phosphate carboxy-lyase (EC 4.1.1.23), no gene assigned.
- Phosphate + H+ + Thymidine <=> Thymine + deoxyribose-1-phosphate in the cytosol. Thymidine:orthophosphate deoxyribosyltransferase (EC 2.4.2.4), no gene assigned.
- H2O + CMP => Phosphate + H+ + Cytidine in the cytosol. Cytidine-5'-monophosphate phosphohydrolase (EC 3.1.3.5, 3.1.3.5), no gene assigned.
- H2O + H+ + Cytidine => NH3 + Uridine in the cytosol. Cytidine aminohydrolase (EC 3.5.4.5), no gene assigned.
- ATP + CMP <=> ADP + CDP in the cytosol. ATP:CMP phosphotransferase (EC 2.7.4.14), no gene assigned.
- H2O + 2 ATP + L-Glutamine + H2CO3 => 2 ADP + Phosphate + L-Glutamate + H+ + Carbamoylphosphate in the cytosol. Carbon-dioxide:L-glutamine amido-ligase (ADP-forming, (EC 6.3.5.5), no gene assigned.
- L-Aspartate + Carbamoylphosphate => Phosphate + 2 H+ + N-Carbamoyl-L-aspartate in the cytosol. Carbamoyl-phosphate:L-aspartate carbamoyltransferase (EC 2.1.3.2), no gene assigned.
- H2O + S-Dihydroorotate <=> H+ + N-Carbamoyl-L-aspartate in the cytosol. (S)-Dihydroorotate amidohydrolase (EC 3.5.2.3), no gene assigned.
- NADH + H+ + Orotate => NAD + S-Dihydroorotate in the cytosol. (S)-Dihydroorotate:(acceptor) oxidoreductase (EC 1.3.1.14, 1.3.99.11, 1.3.3.2), no gene assigned.
- PRPP + Orotate => PPi + Orotidylic acid in the cytosol. Orotidine-5'-phosphate:pyrophosphate phosphoribosyltransferase (EC 2.4.2.10), no gene assigned.
- ATP + dTMP <=> ADP + dTDP in the cytosol. ATP:dTMP phosphotransferase (EC 2.7.4.12, 2.7.4.9), no gene assigned.
- H2O + H+ + Deoxycytidine => NH3 + Deoxyuridine in the cytosol. Deoxycytidine aminohydrolase (EC 3.5.4.14, 3.5.4.5), no gene assigned.
- H2O + 2',3'-Cyclic UMP => 3'-UMP in the cytosol. 2',3'-Cyclic UMP 3'-nucleotidohydrolase (EC 3.1.4.16), no gene assigned.
- H2O + 3'-UMP => Phosphate + H+ + Uridine in the cytosol. Uridine 3'-monophosphate phosphohydrolase (EC 3.1.3.6), no gene assigned.
- H2O + 2',3'-Cyclic CMP => 3'-CMP in the cytosol. 2',3'-Cyclic CMP 3'-nucleotidohydrolase (EC 3.1.4.16), no gene assigned.
- H2O + 3'-CMP => Phosphate + H+ + Cytidine in the cytosol. Cytidine 3'-phosphate phosphohydrolase (EC 3.1.3.6), no gene assigned.
- NADP + trdrd => NADPH + H+ + trdox in the cytosol. TRDR (EC 1.6.4.5, 1.8.1.9), no gene assigned.
- UDP + trdrd => H2O + dUDP + trdox in the cytosol. 2'-Deoxyuridine 5'-diphosphate:oxidized-thioredoxin (EC 1.17.4.1), no gene assigned.